Naphthalene degradation in Coprococcus catus GD/7
Subsystem of Path2Models BMID000000142522, a genome-scale metabolic model of Coprococcus catus GD/7. It holds 2 reactions and 1 gene.
The model assigns no subsystems; reactions are grouped by the KEGG pathway of their KEGG reaction, so a group may be only a fragment of its pathway. Arrows are two-way because the pipeline did not curate directions.

reaction | equation | compartment | EC | gene rule | PMID
MNXR16994_i: 1-hydroxymethylnaphthalene:NAD+ oxidoreductase | H(+) + NADH(2-) + 1-naphthaldehyde <=> (1-naphthyl)methanol + NAD(+) | intracellular | 1.1.1.1 | CC1_25500 | -
MNXR12173_i: (2-naphthyl)methanol:NAD+ oxidoreductase | H(+) + NADH(2-) + 2-naphthaldehyde <=> (2-naphthyl)methanol + NAD(+) | intracellular | 1.1.1.1, 1.1.1.90 | CC1_25500 | -